# Triacylglycerol Degradation TG(16:0/18:1(11Z)/16:0) (SMP0012504, PW013367)

Organism: Arabidopsis thaliana
Category: Metabolic

## Description
In higher plants, the primary seed storage reserve is triacylglycerol rather than carbohydrates. Thus, triacylglycerol degradation is an important pathway from which plants obtain energy for growth. First, triacylglycerol lipase, an enzyme localized to the oil body (storage vacuole) membrane, catalyzes the conversion of a triglyceride into a 1,2-diglyceride. Second, the predicted enzyme diglyceride lipase (coloured orange in the image) is theorized to catalyze the conversion of a 1,2-diglyceride iinto a 2-acylglycerol. Third, a 2-acylglycerol is spontaneously converted into a 1-monoglyceride. Fourth, acylhydrolase catalyzes the conversion of a 1-monoglyceride into glycerol. Fifth, glycerol kinase catalyzes the conversion of glycerol into glycerol 3-phosphate. Sixth, glycerol-3-phosphate dehydrogenase (coloured dark green in the image), localized to the mitochondrial inner membrane, catalyzes the conversion of glycerol 3-phosphate into glycerone phosphate.

## Reactions and transport
1. Water + TG(16:0/18:1(11Z)/16:0) => Palmitic acid + DG(16:0/18:1(11Z)/0:0) + Hydrogen Ion; catalysed by triacylglycerol lipase (SDP1); EC 3.1.1.3
2. Water + DG(16:0/18:1(11Z)/0:0) => Palmitic acid + Hydrogen Ion + MG(0:0/18:1(11Z)/0:0); catalysed by diglyceride lipase (?); EC 3.1.1.34/3.1.1.79
3. MG(0:0/18:1(11Z)/0:0) => MG(18:1(11Z)/0:0/0:0); spontaneous
4. Water + MG(18:1(11Z)/0:0/0:0) => Glycerol + Hydrogen Ion + cis-Vaccenic acid; catalysed by acylhydrolase (DSEL); EC 3.1.1.23
5. Glycerol + Adenosine triphosphate <=> Adenosine diphosphate + Hydrogen Ion + Glycerol 3-phosphate; catalysed by glycerol kinase (NHO1); EC 2.7.1.30
6. Transport: Glycerol 3-phosphate [Cytosol] => Glycerol 3-phosphate [Mitochondrial Inner Membrane]; transporter: glycerol 3-phosphate transporter (?)
7. Glycerol 3-phosphate + an electron-transfer quinone => Glycerone phosphate + electron-transfer quinol; catalysed by glycerol-3-phosphate dehydrogenase (SDP6); EC 1.1.5.3

## Linked pathways
diacylglycerol and triacylglycerol biosynthesis via TG(16:0/18:1(11Z)/16:0)

## Proteins
glycerol kinase (NHO1, Q9M8L4); acylhydrolase (DSEL, O49523); glycerol 3-phosphate transporter (?, Z0Z000); glycerol-3-phosphate dehydrogenase (SDP6, Q9SS48); diglyceride lipase (?, Z0Z000); triacylglycerol lipase (SDP1, Q9LZA6)

## Metabolites
Adenosine diphosphate; Adenosine triphosphate; DG(16:0/18:1(11Z)/0:0); Glycerol; Glycerol 3-phosphate; Glycerone phosphate; Hydrogen Ion; MG(0:0/18:1(11Z)/0:0); MG(18:1(11Z)/0:0/0:0); Palmitic acid; TG(16:0/18:1(11Z)/16:0); Water; an electron-transfer quinone; cis-Vaccenic acid; electron-transfer quinol

## References
PMID 22303259, PMID 21477884, PMID 14756771, PMID 12586344